Alanine, aspartate and glutamate metabolism in Alistipes onderdonkii (metagenomic species pangenome msp_0032)
Subsystem of Gut microbiome atlas model msp_0032, a genome-scale metabolic model of Alistipes onderdonkii (metagenomic species pangenome msp_0032). It holds 17 reactions.
The model file names no subsystems; reactions are grouped by the subsystem or pathway that their identifiers have in BiGG, VMH, KEGG or MetaCyc, so a group may be only a fragment of its pathway.

1. L-Glutamate:NAD+ oxidoreductase (deaminating) (rxn00182), EC 1.4.1.2, 1.4.1.3, 1.4.1.4
   NADH + NH3 + 2-Oxoglutarate + H+ -> H2O + NAD + L-Glutamate  (cytosol)

2. L-Glutamate:ammonia ligase (ADP-forming) (rxn00187), EC 6.3.1.2
   ATP + NH3 + L-Glutamate -> ADP + Phosphate + L-Glutamine + H+  (cytosol)

3. L-Glutamate:NADP+ oxidoreductase (transaminating) (rxn00085), EC 1.4.1.13
   NADPH + 2-Oxoglutarate + L-Glutamine + H+ -> NADP + 2 L-Glutamate  (cytosol)

4. L-Alanine:2-oxoglutarate aminotransferase (rxn00191), EC 2.6.1.2
   2-Oxoglutarate + L-Alanine <-> Pyruvate + L-Glutamate  (cytosol)

5. L-Alanine:NAD+ oxidoreductase (deaminating) (rxn00278), EC 1.4.1.1
   NADH + NH3 + Pyruvate + H+ -> H2O + NAD + L-Alanine  (cytosol)

6. L-Glutamate 1-carboxy-lyase (rxn00194), EC 4.1.1.15, 4.1.1.19
   L-Glutamate + H+ -> CO2 + GABA  (cytosol)

7. 4-Aminobutanoate:2-oxoglutarate aminotransferase (rxn01204), EC 2.6.1.19
   2-Oxoglutarate + GABA <-> L-Glutamate + 4-Oxobutanoate  (cytosol)

8. L-Aspartate:2-oxoglutarate aminotransferase (rxn00260), EC 2.6.1.1
   2-Oxoglutarate + L-Aspartate <-> L-Glutamate + Oxaloacetate  (cytosol)

9. L-Glutamine amidohydrolase (rxn00189), EC 3.5.1.2, 3.5.1.38, 6.3.5.5
   H2O + L-Glutamine -> NH3 + L-Glutamate  (cytosol)

10. L-aspartate:L-glutamine amido-ligase (AMP-forming) (rxn00416), EC 6.3.5.4
   H2O + ATP + L-Aspartate + L-Glutamine -> PPi + AMP + L-Glutamate + L-Asparagine  (cytosol)

11. L-Asparagine amidohydrolase (rxn00342), EC 3.5.1.1, 3.5.1.38
   H2O + L-Asparagine -> NH3 + L-Aspartate  (cytosol)

12. L-Aspartic acid:oxygen oxidoreductase (deaminating) (rxn00262), EC 1.4.3.2, 1.4.3.16
   H2O + O2 + L-Aspartate -> NH3 + H2O2 + Oxaloacetate  (cytosol)

13. L-Aspartate ammonia-lyase (rxn00347), EC 3.5.1.38, 4.3.1.1
   L-Aspartate -> NH3 + Fumarate  (cytosol)

14. L-Citrulline:L-aspartate ligase (AMP-forming) (rxn01434), EC 6.3.4.5
   ATP + L-Aspartate + Citrulline <-> PPi + AMP + L-Argininosuccinate  (cytosol)

15. N-(L-Argininosuccinate) arginie-lyase (rxn00802), EC 4.3.2.1
   L-Argininosuccinate -> L-Arginine + Fumarate  (cytosol)

16. L-Glutamine:D-fructose-6-phosphate aminotransferase (hexose (rxn00555), EC 2.6.1.16
   L-Glutamine + D-fructose-6-phosphate -> L-Glutamate + D-Glucosamine phosphate  (cytosol)

17. L-Glutamate:NADP+ oxidoreductase (deaminating) (rxn00184), EC 1.4.1.3, 1.4.1.4
   NADPH + NH3 + 2-Oxoglutarate + H+ -> H2O + NADP + L-Glutamate  (cytosol)